One subsystem of MCF-7 (SysBioChalmers/EnzymeConstrained_humanModels), a genome-scale metabolic model of Homo sapiens: 50 reactions and 39 genes.

1. (arm)
   isocitrate + NADP+ => pmet_HMR_0710  (cytosol)
   Genes: IDH1 or IDH2

2. (arm)
   isocitrate + NAD+ => pmet_HMR_3957  (mitochondria)
   Genes: IDH3G or IDH3B or IDH3A

3. (arm)
   isocitrate + NADP+ => pmet_HMR_3958  (mitochondria)
   Genes: IDH1 or IDH2

4. (arm)
   oxalosuccinate => pmet_HMR_4111  (cytosol)
   Genes: IDH1 or IDH2

5. (arm)
   oxalosuccinate => pmet_HMR_4112  (mitochondria)
   Genes: IDH1 or IDH2

6. (No1)
   ATP [cytosol] + citrate [cytosol] + CoA [cytosol] + 1.73611e-05 prot_P53396 [extracellular] => acetyl-CoA [cytosol] + ADP [cytosol] + OAA [cytosol] + Pi [cytosol]
   Genes: ACLY

7. (No1)
   H+ [cytosol] + NADH [cytosol] + OAA [cytosol] + 3.5251e-08 prot_P40925 [extracellular] => malate [cytosol] + NAD+ [cytosol]
   Genes: MDH1

8. (reversible) (No1)
   malate [cytosol] + NAD+ [cytosol] + 1.11111e-06 prot_P40925 [extracellular] => H+ [cytosol] + NADH [cytosol] + OAA [cytosol]
   Genes: MDH1

9. (reversible) (No1)
   malate [cytosol] + 5.14403e-07 prot_P07954 [extracellular] => fumarate [cytosol] + H2O [cytosol]
   Genes: FH

10. (No1)
   fumarate [cytosol] + H2O [cytosol] + 1.36032e-06 prot_P07954 [extracellular] => malate [cytosol]
   Genes: FH

11. (arm)
   AKG + thiamin-PP => pmet_HMR_4209  (mitochondria)
   Genes: OGDH or DHTKD1 or OGDHL

12. (arm)
   citrate => pmet_HMR_4454  (cytosol)
   Genes: ACO1 or IREB2

13. (arm)
   cis-aconitate + H2O => pmet_HMR_4458  (mitochondria)
   Genes: ACO2 or ACO1

14. (arm)
   H+ + NADPH + oxalosuccinate => pmet_HMR_4585  (cytosol)
   Genes: IDH1 or IDH2

15. (arm)
   H+ + NADPH + oxalosuccinate => pmet_HMR_4586  (mitochondria)
   Genes: IDH1 or IDH2

16. (arm)
   H+ + NADH + oxalosuccinate => pmet_HMR_4588  (mitochondria)
   Genes: IDH1 or IDH2

17. (arm)
   cis-aconitate + H2O => pmet_HMR_4589  (mitochondria)
   Genes: ACO2 or ACO1

18. (arm)
   AKG + CoA + NAD+ => pmet_HMR_5297  (mitochondria)
   Genes: DLD or OGDH or PDHX or DLST or DHTKD1 or OGDHL

19. (arm)
   AKG + lipoamide => pmet_HMR_6411  (mitochondria)
   Genes: OGDH or DHTKD1 or OGDHL

20. (arm)
   3-carboxy-1-hydroxypropyl-ThPP + lipoamide => pmet_HMR_6413  (mitochondria)
   Genes: OGDH or DHTKD1 or OGDHL

21. (No1)
   ATP [cytosol] + D-xylulose [cytosol] + 2.5025e-05 prot_P50053 [extracellular] => ADP [cytosol] + D-xylulose-1-phosphate [cytosol]
   Genes: KHK

22. (arm)
   D-xylulose-1-phosphate => pmet_HMR_8773  (cytosol)
   Genes: ALDOC or ALDOA

23. (arm)
   glycolaldehyde + H2O + NAD+ => pmet_HMR_8775  (cytosol)
   Genes: ALDH3B1 or ALDH3A2 or ALDH3B2 or ALDH9A1 or ALDH7A1

24. (arm)
   glyoxalate + H2O + NAD+ => pmet_HMR_8780  (cytosol)
   Genes: LDHB or UEVLD or LDHD

25. (reversible) (arm)
   isocitrate => pmet_HMR_4454_REV  (cytosol)
   Genes: ACO1 or IREB2

26. (reversible) (arm)
   isocitrate => pmet_HMR_4456_REV  (mitochondria)
   Genes: ACO2 or ACO1

27. (reversible) (arm)
   isocitrate + NADP+ => pmet_HMR_4585_REV  (cytosol)
   Genes: IDH1 or IDH2

28. (reversible) (arm)
   isocitrate + NADP+ => pmet_HMR_4586_REV  (mitochondria)
   Genes: IDH1 or IDH2

29. (reversible) (arm)
   isocitrate + NAD+ => pmet_HMR_4588_REV  (mitochondria)
   Genes: IDH1 or IDH2

30. (reversible) (arm)
   isocitrate => pmet_HMR_4589_REV  (mitochondria)
   Genes: ACO2 or ACO1

31. (reversible) (arm)
   DHAP + glycolaldehyde => pmet_HMR_8773_REV  (cytosol)
   Genes: ALDOC or ALDOA

32. (No1)
   acetoacetate [mitochondria] + succinyl-CoA [mitochondria] + 2.82582e-06 prot_P55809 [extracellular] => acetoacetyl-CoA [mitochondria] + succinate [mitochondria]
   Genes: OXCT1

33. (arm)
   CoA + GTP + succinate => pmet_HMR_4147  (mitochondria)
   Genes: KANK1 or SUCLA2 or SUCLG1 or SUCLG2

34. (reversible) (arm)
   ATP + CoA + succinate => pmet_HMR_4152_REV  (mitochondria)
   Genes: SUCLA2 or SUCLG1 or SUCLG2

35. (reversible) (arm)
   succinate + ubiquinone => pmet_HMR_4652_REV  (mitochondria)
   Genes: SDHA or SDHB or SDHC or SDHD

36. (reversible) (arm)
   FAD + succinate => pmet_HMR_8743_REV  (mitochondria)
   Genes: SDHA or SDHB or SDHC or SDHD

37. (No1)
   H+ [mitochondria] + NADH [mitochondria] + OAA [mitochondria] + 3.5251e-08 prot_P40926 [extracellular] => malate [mitochondria] + NAD+ [mitochondria]
   Genes: MDH2

38. (reversible) (No1)
   malate [mitochondria] + NAD+ [mitochondria] + 1.11111e-06 prot_P40926 [extracellular] => H+ [mitochondria] + NADH [mitochondria] + OAA [mitochondria]
   Genes: MDH2

39. (reversible) (No1)
   acetyl-CoA [mitochondria] + H2O [mitochondria] + OAA [mitochondria] + 1.66334e-06 prot_O75390 [extracellular] => citrate [mitochondria] + CoA [mitochondria]
   Genes: CS

40. (No1)
   citrate [mitochondria] + CoA [mitochondria] + 1.66334e-06 prot_O75390 [extracellular] => acetyl-CoA [mitochondria] + H2O [mitochondria] + OAA [mitochondria]
   Genes: CS

41. (arm)
   citrate => pmet_HMR_4456  (mitochondria)
   Genes: ACO2 or ACO1

42. (reversible) (arm)
   citrate => pmet_HMR_4458_REV  (mitochondria)
   Genes: ACO2 or ACO1

43. (reversible) (No1)
   malate [mitochondria] + 5.14403e-07 prot_P07954 [extracellular] => fumarate [mitochondria] + H2O [mitochondria]
   Genes: FH

44. (No1)
   fumarate [mitochondria] + H2O [mitochondria] + 1.36032e-06 prot_P07954 [extracellular] => malate [mitochondria]
   Genes: FH

45. (arm)
   fumarate + ubiquinol => pmet_HMR_4652  (mitochondria)
   Genes: SDHA or SDHB or SDHC or SDHD

46. (arm)
   FADH2 + fumarate => pmet_HMR_8743  (mitochondria)
   Genes: SDHA or SDHB or SDHC or SDHD

47. (arm)
   ADP + Pi + succinyl-CoA => pmet_HMR_4152  (mitochondria)
   Genes: SUCLA2 or SUCLG1 or SUCLG2

48. (No1)
   CoA [mitochondria] + S-succinyldihydrolipoamide [mitochondria] + 9.4162e-06 prot_P36957 [extracellular] => dihydrolipoamide [mitochondria] + succinyl-CoA [mitochondria]
   Genes: DLST

49. (reversible) (No1)
   dihydrolipoamide [mitochondria] + succinyl-CoA [mitochondria] + 0.000422155 prot_P36957 [extracellular] => CoA [mitochondria] + S-succinyldihydrolipoamide [mitochondria]
   Genes: DLST

50. (reversible) (arm)
   GDP + Pi + succinyl-CoA => pmet_HMR_4147_REV  (mitochondria)
   Genes: KANK1 or SUCLA2 or SUCLG1 or SUCLG2

Subsystem: Tricarboxylic acid cycle and glyoxylate/dicarboxylate metabolism